Fructose and mannose metabolism - Pseudoalteromonas maricaloris SCSIO 43202
KEGG pathway pfli00051
Organism: Pseudoalteromonas maricaloris SCSIO 43202 (Prokaryotes > Bacteria > other Gammaproteobacteria > Pseudoalteromonas)
The steps and any description are KEGG's general ones. This genome's genes are matched to them by orthology.
Class: Metabolism > Carbohydrate metabolism

Reactions
D-Fructose => D-Fructose 6-phosphate. ATP + D-Fructose <=> ADP + D-Fructose 6-phosphate (R00760, EC 2.7.1.4). Catalysed by fructokinase: CTT31_21310, CTT31_19920.
D-Fructose 6-phosphate => D-Fructose 1,6-bisphosphate. ATP + D-Fructose 6-phosphate <=> ADP + D-Fructose 1,6-bisphosphate (R00756, EC 2.7.1.11). Catalysed by 6-phosphofructokinase 1: CTT31_14345.
D-Fructose 1,6-bisphosphate => D-Fructose 6-phosphate. D-Fructose 1,6-bisphosphate + H2O <=> D-Fructose 6-phosphate + Orthophosphate (R00762, EC 3.1.3.11). Catalysed by fructose-1,6-bisphosphatase I: CTT31_15930.
D-Fructose 1,6-bisphosphate <=> D-Glyceraldehyde 3-phosphate. D-Fructose 1,6-bisphosphate <=> Glycerone phosphate + D-Glyceraldehyde 3-phosphate (R01068, EC 4.1.2.13). Catalysed by fructose-bisphosphate aldolase, class II: CTT31_15155.
D-Glyceraldehyde 3-phosphate <=> Glycerone phosphate (R01015, EC 5.3.1.1). Catalysed by triosephosphate isomerase (TIM): CTT31_10735.
D-Fructose 1-phosphate <=> Glycerone phosphate + D-Glyceraldehyde (R02568, EC 4.1.2.13). Catalysed by fructose-bisphosphate aldolase, class II: CTT31_15155.
L-Fuculose 1-phosphate => (S)-Lactaldehyde + Glycerone phosphate. L-Fuculose 1-phosphate <=> Glycerone phosphate + (S)-Lactaldehyde (R02262, EC 4.1.2.17). Catalysed by L-fuculose-phosphate aldolase: CTT31_07550.
